Lactobacillus oris PB013-T2-3 (Tjmoutinho/Lactobacillus): Glycerophospholipid metabolism
Organism: Limosilactobacillus oris
9 reactions and 6 genes.
The model file names no subsystems; reactions are grouped by the subsystem or pathway that their identifiers have in BiGG, VMH, KEGG or MetaCyc, so a group may be only a fragment of its pathway.

1. sn-Glycero-3-phosphocholine glycerophosphohydrolase (rxn00758_c), EC 3.1.4.2, 3.1.4.46
   H2O + Glycerophosphocholine → H+ + Glycerol-3-phosphate + Choline  (cytosol)
   Genes: 908339_._3_._peg_._1238

2. sn-Glycerol-3-phosphate:NADP+ 2-oxidoreductase (rxn00612_c), EC 1.1.1.94
   NADP + Glycerol-3-phosphate ⇌ NADPH + H+ + Glycerone-phosphate  (cytosol)
   Genes: 908339_._3_._peg_._6 or 908339_._3_._peg_._6

3. sn-Glycerol-3-phosphate:NAD+ 2-oxidoreductase (rxn00611_c), EC 1.1.1.8, 1.1.1.94
   NAD + Glycerol-3-phosphate ⇌ NADH + H+ + Glycerone-phosphate  (cytosol)
   Genes: 908339_._3_._peg_._6 or 908339_._3_._peg_._6

4. Acyl-CoA:glycerone-phosphate O-acyltransferase (rxn05919_c), EC 2.3.1.42
   Glycerone-phosphate + Acyl-CoA ⇌ CoA + Acylglycerone phosphate  (cytosol)
   Genes: 908339_._3_._peg_._1266

5. sn-Glycero-3-phosphoethanolamine glycerophosphohydrolase (rxn01073_c), EC 3.1.4.2, 3.1.4.46
   H2O + Glycerophosphoethanolamine ⇌ H+ + Glycerol-3-phosphate + Aminoethanol  (cytosol)
   Genes: 908339_._3_._peg_._1238

6. CTP:sn-glycerol-3-phosphate cytidylyltransferase (rxn00621_c), EC 2.7.7.39
   CTP + Glycerol-3-phosphate → PPi + CDPglycerol  (cytosol)

7. ethanolamine ammonia-lyase (acetaldehyde-forming) (rxn00539_c), EC 4.3.1.7
   Aminoethanol ⇌ NH3 + Acetaldehyde  (cytosol)
   Genes: 908339_._3_._peg_._1024

8. ATP:choline phosphotransferase (rxn00751_c), EC 2.7.1.32
   ATP + Choline ⇌ ADP + H+ + Phosphocholine  (cytosol)
   Genes: 908339_._3_._peg_._1308

9. CTP:ethanolamine-phosphate cytidylyltransferase (rxn01479_c), EC 2.7.7.14
   CTP + Phosphoethanolamine ⇌ PPi + CDPethanolamine  (cytosol)
   Genes: 908339_._3_._peg_._165